One subsystem of iMK_draft04 (jdtibochab/sensitivityAnalysis), a genome-scale metabolic model of an organism or community that the file does not name: 135 reactions and 36 genes (part 2 of 2).
The model file names no subsystems; reactions are grouped by the subsystem or pathway that their identifiers have in BiGG, VMH, KEGG or MetaCyc, so a group may be only a fragment of its pathway.

71. Acyl-CoA dehydrogenase (16:3(7Z,10Z,13Z))
   (7Z,10Z,13Z)-hexadecatrienoyl-CoA + FAD → (2E,7Z,10Z,13Z)-hexadecatetraenoyl-CoA + FADH2  (mitochondria)
   Genes: CylT000675-RA or CylT004272-RA or CylT004328-RA or CylT007523-RA or CylT010129-RA
   Note: Reaction included by getModelFromHomology

72. Enoyl-CoA hydratase (16:4(2E,7Z,10Z,13Z))
   (2E,7Z,10Z,13Z)-hexadecatetraenoyl-CoA + H2O → 3-hydroxy-(7Z,10Z,13Z)-hexadecatrienoyl-CoA  (mitochondria)
   Genes: CylT003241-RA or CylT004941-RA or CylT007175-RA or CylT011443-RA or CylT013042-RA or CylT019833-RA or CylT030153-RA
   Note: Reaction included by getModelFromHomology

73. Beta-ketoacyl CoA thiolase (16:3 3-oxo-(7Z,10Z,13Z))
   3-oxo-(7Z,10Z,13Z)-hexadecatrienoyl-CoA + CoA → (5Z,8Z,11Z)-tetradecatrienoyl-CoA + Acetyl-CoA  (mitochondria)
   Genes: CylT004197-RA or CylT004305-RA or CylT007182-RA or CylT007773-RA or CylT011350-RA or CylT011599-RA or CylT011950-RA or CylT013375-RA or CylT016811-RA
   Note: Reaction included by getModelFromHomology

74. Acyl-CoA dehydrogenase (14:3(5Z,8Z,11Z))
   (5Z,8Z,11Z)-tetradecatrienoyl-CoA + FAD → (2E,5Z,8Z,11Z)-tetradecatetraenoyl-CoA + FADH2  (mitochondria)
   Genes: CylT000675-RA or CylT004272-RA or CylT004328-RA or CylT007523-RA or CylT010129-RA
   Note: Reaction included by getModelFromHomology

75. Enoyl-CoA hydratase (14:4(2E,5Z,8Z,11Z))
   (2E,5Z,8Z,11Z)-tetradecatetraenoyl-CoA + H2O → 3-hydroxy-(5Z,8Z,11Z)-tetradecatrienoyl-CoA  (mitochondria)
   Genes: CylT003241-RA or CylT004941-RA or CylT007175-RA or CylT011443-RA or CylT013042-RA or CylT019833-RA or CylT030153-RA
   Note: Reaction included by getModelFromHomology

76. Beta-ketoacyl CoA thiolase (14:3 3-oxo-(5Z,8Z,11Z))
   3-oxo-(5Z,8Z,11Z)-tetradecatrienoyl-CoA + CoA → (3Z,6Z,9Z)-dodecatrienoyl-CoA + Acetyl-CoA  (mitochondria)
   Genes: CylT004197-RA or CylT004305-RA or CylT007182-RA or CylT007773-RA or CylT011350-RA or CylT011599-RA or CylT011950-RA or CylT013375-RA or CylT016811-RA
   Note: Reaction included by getModelFromHomology

77. Delta-3(Z)-Delta-2(E)-enoyl-CoA isomerase (12:3(3Z,6Z,9Z))
   (3Z,6Z,9Z)-dodecatrienoyl-CoA → (2E,6Z,9Z)-dodecatrienoyl-CoA  (mitochondria)
   Genes: CylT001499-RA
   Note: Reaction included by getModelFromHomology

78. Enoyl-CoA hydratase (12:3(2E,6Z,9Z))
   (2E,6Z,9Z)-dodecatrienoyl-CoA + H2O → 3-hydroxy-(6Z,9Z)-dodecadienoyl-CoA  (mitochondria)
   Genes: CylT003241-RA or CylT004941-RA or CylT007175-RA or CylT011443-RA or CylT013042-RA or CylT019833-RA or CylT030153-RA
   Note: Reaction included by getModelFromHomology

79. Beta-ketoacyl CoA thiolase (12:2 3-oxo-(6Z,9Z))
   3-oxo-(6Z,9Z)-dodecadienoyl-CoA + CoA → (4Z,7Z)-decadienoyl-CoA + Acetyl-CoA  (mitochondria)
   Genes: CylT004197-RA or CylT004305-RA or CylT007182-RA or CylT007773-RA or CylT011350-RA or CylT011599-RA or CylT011950-RA or CylT013375-RA or CylT016811-RA
   Note: Reaction included by getModelFromHomology

80. Acyl-CoA dehydrogenase (10:2(4Z,7Z))
   (4Z,7Z)-decadienoyl-CoA + FAD → (2E,4Z,7Z)-decatrienoyl-CoA + FADH2  (mitochondria)
   Genes: CylT000675-RA or CylT004272-RA or CylT004328-RA or CylT007523-RA or CylT010129-RA
   Note: Reaction included by getModelFromHomology

81. 2,4-dienoyl-CoA reductase (NADPH) (10:3(2E,4Z,7Z))
   (2E,4Z,7Z)-decatrienoyl-CoA + H+ + NADPH → (3E,7Z)-decadienoyl-CoA + NADP+  (mitochondria)
   Genes: CylT003832-RA or CylT004893-RA or CylT007135-RA or CylT011348-RA
   Note: Reaction included by getModelFromHomology

82. Enoyl-CoA hydratase (10:2(2E,7Z))
   (2E,7Z)-decadienoyl-CoA + H2O → 3-hydroxy-(7Z)-decenoyl-CoA  (mitochondria)
   Genes: CylT003241-RA or CylT004941-RA or CylT007175-RA or CylT011443-RA or CylT013042-RA or CylT019833-RA or CylT030153-RA
   Note: Reaction included by getModelFromHomology

83. Beta-ketoacyl CoA thiolase (10:1 3-oxo-(7Z))
   3-oxo-(7Z)-decenoyl-CoA + CoA → (5Z)-octenoyl-CoA + Acetyl-CoA  (mitochondria)
   Genes: CylT004197-RA or CylT004305-RA or CylT007182-RA or CylT007773-RA or CylT011350-RA or CylT011599-RA or CylT011950-RA or CylT013375-RA or CylT016811-RA
   Note: Reaction included by getModelFromHomology

84. Acyl-CoA dehydrogenase (8:1(5Z))
   (5Z)-octenoyl-CoA + FAD → (2E,5Z)-octadienoyl-CoA + FADH2  (mitochondria)
   Genes: CylT000675-RA or CylT004272-RA or CylT004328-RA or CylT007523-RA or CylT010129-RA
   Note: Reaction included by getModelFromHomology

85. Enoyl-CoA hydratase (8:2(2E,5Z))
   (2E,5Z)-octadienoyl-CoA + H2O → 3-hydroxy-(5Z)-octenoyl-CoA  (mitochondria)
   Genes: CylT003241-RA or CylT004941-RA or CylT007175-RA or CylT011443-RA or CylT013042-RA or CylT019833-RA or CylT030153-RA
   Note: Reaction included by getModelFromHomology

86. Acyl-CoA dehydrogenase (16:1(9Z))
   FAD + Hexadecenoyl-CoA (n-C16:1CoA) → (2E,9Z)-hexadecadienoyl-CoA + FADH2  (mitochondria)
   Genes: CylT000675-RA or CylT004272-RA or CylT004328-RA or CylT007523-RA or CylT010129-RA
   Note: Reaction included by getModelFromHomology

87. Enoyl-CoA hydratase (16:2(2E,9Z))
   (2E,9Z)-hexadecadienoyl-CoA + H2O → 3-hydroxy-(9Z)-hexadecenoyl-CoA  (mitochondria)
   Genes: CylT003241-RA or CylT004941-RA or CylT007175-RA or CylT011443-RA or CylT013042-RA or CylT019833-RA or CylT030153-RA
   Note: Reaction included by getModelFromHomology

88. Beta-ketoacyl CoA thiolase (16:1 3-oxo-(9Z))
   3-oxo-(9Z)-hexadecenoyl-CoA + CoA → (7Z)-tetradecenoyl-CoA + Acetyl-CoA  (mitochondria)
   Genes: CylT004197-RA or CylT004305-RA or CylT007182-RA or CylT007773-RA or CylT011350-RA or CylT011599-RA or CylT011950-RA or CylT013375-RA or CylT016811-RA
   Note: Reaction included by getModelFromHomology

89. Acyl-CoA dehydrogenase (14:1(7Z))
   (7Z)-tetradecenoyl-CoA + FAD → (2E,7Z)-tetradecadienoyl-CoA + FADH2  (mitochondria)
   Genes: CylT000675-RA or CylT004272-RA or CylT004328-RA or CylT007523-RA or CylT010129-RA
   Note: Reaction included by getModelFromHomology

90. Enoyl-CoA hydratase (14:2(2E,7Z))
   (2E,7Z)-tetradecadienoyl-CoA + H2O → 3-hydroxy-(7Z)-tetradecenoyl-CoA  (mitochondria)
   Genes: CylT003241-RA or CylT004941-RA or CylT007175-RA or CylT011443-RA or CylT013042-RA or CylT019833-RA or CylT030153-RA
   Note: Reaction included by getModelFromHomology

91. Beta-ketoacyl CoA thiolase (14:1 3-oxo-(7Z))
   3-oxo-(7Z)-tetradecenoyl-CoA + CoA → (5Z)-dodecenoyl-CoA + Acetyl-CoA  (mitochondria)
   Genes: CylT004197-RA or CylT004305-RA or CylT007182-RA or CylT007773-RA or CylT011350-RA or CylT011599-RA or CylT011950-RA or CylT013375-RA or CylT016811-RA
   Note: Reaction included by getModelFromHomology

92. Acyl-CoA dehydrogenase (12:1(5Z))
   (5Z)-dodecenoyl-CoA + FAD → (2E,5Z)-dodecadienoyl-CoA + FADH2  (mitochondria)
   Genes: CylT000675-RA or CylT004272-RA or CylT004328-RA or CylT007523-RA or CylT010129-RA
   Note: Reaction included by getModelFromHomology

93. Enoyl-CoA hydratase (12:2(2E,5Z))
   (2E,5Z)-dodecadienoyl-CoA + H2O → 3-hydroxy-(5Z)-dodecenoyl-CoA  (mitochondria)
   Genes: CylT003241-RA or CylT004941-RA or CylT007175-RA or CylT011443-RA or CylT013042-RA or CylT019833-RA or CylT030153-RA
   Note: Reaction included by getModelFromHomology

94. Beta-ketoacyl CoA thiolase (12:1 3-oxo-(5Z))
   3-oxo-(5Z)-dodecenoyl-CoA + CoA → (3Z)-decenoyl-CoA + Acetyl-CoA  (mitochondria)
   Genes: CylT004197-RA or CylT004305-RA or CylT007182-RA or CylT007773-RA or CylT011350-RA or CylT011599-RA or CylT011950-RA or CylT013375-RA or CylT016811-RA
   Note: Reaction included by getModelFromHomology

95. Delta-3(Z)-Delta-2(E)-enoyl-CoA isomerase (10:1(3Z))
   (3Z)-decenoyl-CoA → Trans-Dec-2-enoyl-CoA  (mitochondria)
   Genes: CylT001499-RA
   Note: Reaction included by getModelFromHomology

96. Enoyl-CoA hydratase (C10:0), EC 4.2.1.17, 4.2.1.74
   H2O + Trans-Dec-2-enoyl-CoA → (S)-3-Hydroxydecanoyl-CoA  (mitochondria)
   Genes: CylT003241-RA or CylT004941-RA or CylT007175-RA or CylT011443-RA or CylT013042-RA or CylT019833-RA or CylT030153-RA
   Note: Reaction included by getModelFromHomology

97. Acyl-CoA dehydrogenase (16:2(9Z,12Z))
   (9Z,12Z)-hexadecadienyl-CoA + FAD → (2E,9Z,12Z)-hexadecatrienoyl-CoA + FADH2  (mitochondria)
   Genes: CylT000675-RA or CylT004272-RA or CylT004328-RA or CylT007523-RA or CylT010129-RA
   Note: Reaction included by getModelFromHomology

98. Enoyl-CoA hydratase (16:3(2E,9Z,12Z))
   (2E,9Z,12Z)-hexadecatrienoyl-CoA + H2O → 3-hydroxy-(9Z,12Z)-hexadecadienoyl-CoA  (mitochondria)
   Genes: CylT003241-RA or CylT004941-RA or CylT007175-RA or CylT011443-RA or CylT013042-RA or CylT019833-RA or CylT030153-RA
   Note: Reaction included by getModelFromHomology

99. Beta-ketoacyl CoA thiolase (16:2 3-oxo-(9Z,12Z))
   3-oxo-(9Z,12Z)-hexadecadienoyl-CoA + CoA → (7Z,10Z)-tetradecadienoyl-CoA + Acetyl-CoA  (mitochondria)
   Genes: CylT004197-RA or CylT004305-RA or CylT007182-RA or CylT007773-RA or CylT011350-RA or CylT011599-RA or CylT011950-RA or CylT013375-RA or CylT016811-RA
   Note: Reaction included by getModelFromHomology

100. Acyl-CoA dehydrogenase (14:2(7Z,10Z))
   (7Z,10Z)-tetradecadienoyl-CoA + FAD → (2E,7Z,10Z)-tetradecatrienoyl-CoA + FADH2  (mitochondria)
   Genes: CylT000675-RA or CylT004272-RA or CylT004328-RA or CylT007523-RA or CylT010129-RA
   Note: Reaction included by getModelFromHomology

101. Enoyl-CoA hydratase (14:3(2E,7Z,10Z))
   (2E,7Z,10Z)-tetradecatrienoyl-CoA + H2O → 3-hydroxy-(7Z,10Z)-tetradecadienoyl-CoA  (mitochondria)
   Genes: CylT003241-RA or CylT004941-RA or CylT007175-RA or CylT011443-RA or CylT013042-RA or CylT019833-RA or CylT030153-RA
   Note: Reaction included by getModelFromHomology

102. Beta-ketoacyl CoA thiolase (14:2 3-oxo-(7Z,10Z))
   3-oxo-(7Z,10Z)-tetradecadienoyl-CoA + CoA → (5Z,8Z)-dodecadienoyl-CoA + Acetyl-CoA  (mitochondria)
   Genes: CylT004197-RA or CylT004305-RA or CylT007182-RA or CylT007773-RA or CylT011350-RA or CylT011599-RA or CylT011950-RA or CylT013375-RA or CylT016811-RA
   Note: Reaction included by getModelFromHomology

103. Acyl-CoA dehydrogenase (12:2(5Z,8Z))
   (5Z,8Z)-dodecadienoyl-CoA + FAD → (2E,5Z,8Z)-dodecatrienoyl-CoA + FADH2  (mitochondria)
   Genes: CylT000675-RA or CylT004272-RA or CylT004328-RA or CylT007523-RA or CylT010129-RA
   Note: Reaction included by getModelFromHomology

104. Enoyl-CoA hydratase (12:3(2E,5Z,8Z))
   (2E,5Z,8Z)-dodecatrienoyl-CoA + H2O → 3-hydroxy-(5Z,8Z)-dodecadienoyl-CoA  (mitochondria)
   Genes: CylT003241-RA or CylT004941-RA or CylT007175-RA or CylT011443-RA or CylT013042-RA or CylT019833-RA or CylT030153-RA
   Note: Reaction included by getModelFromHomology

105. Beta-ketoacyl CoA thiolase (12:2 3-oxo-(5Z,8Z))
   3-oxo-(5Z,8Z)-dodecadienoyl-CoA + CoA → (3Z,6Z)-decadienoyl-CoA + Acetyl-CoA  (mitochondria)
   Genes: CylT004197-RA or CylT004305-RA or CylT007182-RA or CylT007773-RA or CylT011350-RA or CylT011599-RA or CylT011950-RA or CylT013375-RA or CylT016811-RA
   Note: Reaction included by getModelFromHomology

106. Delta-3(Z)-Delta-2(E)-enoyl-CoA isomerase (10:2(3Z,6Z))
   (3Z,6Z)-decadienoyl-CoA → (2E,6Z)-decadienoyl-CoA  (mitochondria)
   Genes: CylT001499-RA
   Note: Reaction included by getModelFromHomology

107. Enoyl-CoA hydratase (10:2(2E,6Z))
   (2E,6Z)-decadienoyl-CoA + H2O → 3-hydroxy-(6Z)-decenoyl-CoA  (mitochondria)
   Genes: CylT003241-RA or CylT004941-RA or CylT007175-RA or CylT011443-RA or CylT013042-RA or CylT019833-RA or CylT030153-RA
   Note: Reaction included by getModelFromHomology

108. Beta-ketoacyl CoA thiolase (10:1 3-oxo-(6Z))
   3-oxo-(6Z)-decenoyl-CoA + CoA → (4Z)-octenoyl-CoA + Acetyl-CoA  (mitochondria)
   Genes: CylT004197-RA or CylT004305-RA or CylT007182-RA or CylT007773-RA or CylT011350-RA or CylT011599-RA or CylT011950-RA or CylT013375-RA or CylT016811-RA
   Note: Reaction included by getModelFromHomology

109. Acyl-CoA dehydrogenase (8:1(4Z))
   (4Z)-octenoyl-CoA + FAD → (2E,4Z)-octadienoyl-CoA + FADH2  (mitochondria)
   Genes: CylT000675-RA or CylT004272-RA or CylT004328-RA or CylT007523-RA or CylT010129-RA
   Note: Reaction included by getModelFromHomology

110. 2,4-dienoyl-CoA reductase (NADPH) (8:2(2E,4Z))
   (2E,4Z)-octadienoyl-CoA + H+ + NADPH → (3E)-octenoyl-CoA + NADP+  (mitochondria)
   Genes: CylT003832-RA or CylT004893-RA or CylT007135-RA or CylT011348-RA
   Note: Reaction included by getModelFromHomology

111. Acyl-CoA dehydrogenase (16:3(6Z,9Z,12Z))
   (6Z,9Z,12Z)-hexadecatrienoyl-CoA (C16:3) + FAD → (2E,6Z,9Z,12Z)-hexadecatetraenoyl-CoA + FADH2  (mitochondria)
   Genes: CylT000675-RA or CylT004272-RA or CylT004328-RA or CylT007523-RA or CylT010129-RA
   Note: Reaction included by getModelFromHomology

112. Enoyl-CoA hydratase (16:4(2E,6Z,9Z,12Z))
   (2E,6Z,9Z,12Z)-hexadecatetraenoyl-CoA + H2O → 3-hydroxy-(6Z,9Z,12Z)-hexadecatrienoyl-CoA  (mitochondria)
   Genes: CylT003241-RA or CylT004941-RA or CylT007175-RA or CylT011443-RA or CylT013042-RA or CylT019833-RA or CylT030153-RA
   Note: Reaction included by getModelFromHomology

113. Beta-ketoacyl CoA thiolase (16:3 3-oxo-(6Z,9Z,12Z))
   3-oxo-(6Z,9Z,12Z)-hexadecatrienoyl-CoA + CoA → (4Z,7Z,10Z)-tetradecatrienoyl-CoA + Acetyl-CoA  (mitochondria)
   Genes: CylT004197-RA or CylT004305-RA or CylT007182-RA or CylT007773-RA or CylT011350-RA or CylT011599-RA or CylT011950-RA or CylT013375-RA or CylT016811-RA
   Note: Reaction included by getModelFromHomology

114. Acyl-CoA dehydrogenase (14:3(4Z,7Z,10Z))
   (4Z,7Z,10Z)-tetradecatrienoyl-CoA + FAD → (2E,4Z,7Z,10Z)-tetradecatetraenoyl-CoA + FADH2  (mitochondria)
   Genes: CylT000675-RA or CylT004272-RA or CylT004328-RA or CylT007523-RA or CylT010129-RA
   Note: Reaction included by getModelFromHomology

115. 2,4-dienoyl-CoA reductase (NADPH) (14:4(2E,4Z,7Z,10Z))
   (2E,4Z,7Z,10Z)-tetradecatetraenoyl-CoA + H+ + NADPH → (3E,7Z,10Z)-tetradecatrienoyl-CoA + NADP+  (mitochondria)
   Genes: CylT003832-RA or CylT004893-RA or CylT007135-RA or CylT011348-RA
   Note: Reaction included by getModelFromHomology

116. Acyl-CoA dehydrogenase (16:4(6Z,9Z,12Z,15Z))
   (6Z,9Z,12Z,15Z)-hexadecatetraenoyl-CoA (C16:4) + FAD → (2E,6Z,9Z,12Z,15Z)-hexadecapentaenoyl-CoA + FADH2  (mitochondria)
   Genes: CylT000675-RA or CylT004272-RA or CylT004328-RA or CylT007523-RA or CylT010129-RA
   Note: Reaction included by getModelFromHomology

117. Enoyl-CoA hydratase (16:5(2E,6Z,9Z,12Z,15Z))
   (2E,6Z,9Z,12Z,15Z)-hexadecapentaenoyl-CoA + H2O → 3-hydroxy-(6Z,9Z,12Z,15Z)-hexadecatetraenoyl-CoA  (mitochondria)
   Genes: CylT003241-RA or CylT004941-RA or CylT007175-RA or CylT011443-RA or CylT013042-RA or CylT019833-RA or CylT030153-RA
   Note: Reaction included by getModelFromHomology

118. Beta-ketoacyl CoA thiolase (16:4 3-oxo-(6Z,9Z,12Z,15Z))
   3-oxo-(6Z,9Z,12Z,15Z)-hexadecatetraenoyl-CoA + CoA → (4Z,7Z,10Z,13Z)-tetradecatetraenoyl-CoA + Acetyl-CoA  (mitochondria)
   Genes: CylT004197-RA or CylT004305-RA or CylT007182-RA or CylT007773-RA or CylT011350-RA or CylT011599-RA or CylT011950-RA or CylT013375-RA or CylT016811-RA
   Note: Reaction included by getModelFromHomology

119. Acyl-CoA dehydrogenase (14:4(4Z,7Z,10Z,13Z))
   (4Z,7Z,10Z,13Z)-tetradecatetraenoyl-CoA + FAD → (2E,4Z,7Z,10Z,13Z)-tetradecapentaenoyl-CoA + FADH2  (mitochondria)
   Genes: CylT000675-RA or CylT004272-RA or CylT004328-RA or CylT007523-RA or CylT010129-RA
   Note: Reaction included by getModelFromHomology

120. 2,4-dienoyl-CoA reductase (NADPH) (14:5(2E,4Z,7Z,10Z,13Z))
   (2E,4Z,7Z,10Z,13Z)-tetradecapentaenoyl-CoA + H+ + NADPH → (3E,7Z,10Z,13Z)-tetradecatetraenoyl-CoA + NADP+  (mitochondria)
   Genes: CylT003832-RA or CylT004893-RA or CylT007135-RA or CylT011348-RA
   Note: Reaction included by getModelFromHomology

121. Enoyl-CoA hydratase (14:4(2E,7Z,10Z,13Z))
   (2E,7Z,10Z,13Z)-tetradecatetraenoyl-CoA + H2O → 3-hydroxy-(7Z,10Z,13Z)-tetradecatrienoyl-CoA  (mitochondria)
   Genes: CylT003241-RA or CylT004941-RA or CylT007175-RA or CylT011443-RA or CylT013042-RA or CylT019833-RA or CylT030153-RA
   Note: Reaction included by getModelFromHomology

122. Beta-ketoacyl CoA thiolase (14:3 3-oxo-(7Z,10Z,13Z))
   3-oxo-(7Z,10Z,13Z)-tetradecatrienoyl-CoA + CoA → (5Z,8Z,11Z)-dodecatrienoyl-CoA + Acetyl-CoA  (mitochondria)
   Genes: CylT004197-RA or CylT004305-RA or CylT007182-RA or CylT007773-RA or CylT011350-RA or CylT011599-RA or CylT011950-RA or CylT013375-RA or CylT016811-RA
   Note: Reaction included by getModelFromHomology

123. Acyl-CoA dehydrogenase (12:3(5Z,8Z,11Z))
   (5Z,8Z,11Z)-dodecatrienoyl-CoA + FAD → (2E,5Z,8Z,11Z)-dodecatetraenoyl-CoA + FADH2  (mitochondria)
   Genes: CylT000675-RA or CylT004272-RA or CylT004328-RA or CylT007523-RA or CylT010129-RA
   Note: Reaction included by getModelFromHomology

124. Enoyl-CoA hydratase (12:4(2E,5Z,8Z,11Z))
   (2E,5Z,8Z,11Z)-dodecatetraenoyl-CoA + H2O → 3-hydroxy-(5Z,8Z,11Z)-dodecatrienoyl-CoA  (mitochondria)
   Genes: CylT003241-RA or CylT004941-RA or CylT007175-RA or CylT011443-RA or CylT013042-RA or CylT019833-RA or CylT030153-RA
   Note: Reaction included by getModelFromHomology

125. Beta-ketoacyl CoA thiolase (12:3 3-oxo-(5Z,8Z,11Z))
   3-oxo-(5Z,8Z,11Z)-dodecatrienoyl-CoA + CoA → (3Z,6Z,9Z)-decatrienoyl-CoA + Acetyl-CoA  (mitochondria)
   Genes: CylT004197-RA or CylT004305-RA or CylT007182-RA or CylT007773-RA or CylT011350-RA or CylT011599-RA or CylT011950-RA or CylT013375-RA or CylT016811-RA
   Note: Reaction included by getModelFromHomology

126. Delta-3(Z)-Delta-2(E)-enoyl-CoA isomerase (10:3(3Z,6Z,9Z))
   (3Z,6Z,9Z)-decatrienoyl-CoA → (2E,6Z,9Z)-decatrienoyl-CoA  (mitochondria)
   Genes: CylT001499-RA
   Note: Reaction included by getModelFromHomology

127. Enoyl-CoA hydratase (10:3(2E,6Z,9Z))
   (2E,6Z,9Z)-decatrienoyl-CoA + H2O → 3-hydroxy-(6Z,9Z)-decadienoyl-CoA  (mitochondria)
   Genes: CylT003241-RA or CylT004941-RA or CylT007175-RA or CylT011443-RA or CylT013042-RA or CylT019833-RA or CylT030153-RA
   Note: Reaction included by getModelFromHomology

128. Beta-ketoacyl CoA thiolase (10:2 3-oxo-(6Z,9Z))
   3-oxo-(6Z,9Z)-decadienoyl-CoA + CoA → (4Z,7Z)-octadienoyl-CoA + Acetyl-CoA  (mitochondria)
   Genes: CylT004197-RA or CylT004305-RA or CylT007182-RA or CylT007773-RA or CylT011350-RA or CylT011599-RA or CylT011950-RA or CylT013375-RA or CylT016811-RA
   Note: Reaction included by getModelFromHomology

129. Acyl-CoA dehydrogenase (8:2(4Z,7Z))
   (4Z,7Z)-octadienoyl-CoA + FAD → (2E,4Z,7Z)-octatrienoyl-CoA + FADH2  (mitochondria)
   Genes: CylT000675-RA or CylT004272-RA or CylT004328-RA or CylT007523-RA or CylT010129-RA
   Note: Reaction included by getModelFromHomology

130. 2,4-dienoyl-CoA reductase (NADPH) (8:3(2E,4Z,7Z))
   (2E,4Z,7Z)-octatrienoyl-CoA + H+ + NADPH → (3E,7Z)-octadienoyl-CoA + NADP+  (mitochondria)
   Genes: CylT003832-RA or CylT004893-RA or CylT007135-RA or CylT011348-RA
   Note: Reaction included by getModelFromHomology

131. Enoyl-CoA hydratase (8:2(2E,7Z))
   (2E,7Z)-octadienoyl-CoA + H2O → 3-hydroxy-(7Z)-octenoyl-CoA  (mitochondria)
   Genes: CylT003241-RA or CylT004941-RA or CylT007175-RA or CylT011443-RA or CylT013042-RA or CylT019833-RA or CylT030153-RA
   Note: Reaction included by getModelFromHomology

132. Beta-ketoacyl CoA thiolase (8:1 3-oxo-(7Z))
   3-oxo-(7Z)-octenoyl-CoA + CoA → (5Z)-hexenoyl-CoA + Acetyl-CoA  (mitochondria)
   Genes: CylT004197-RA or CylT004305-RA or CylT007182-RA or CylT007773-RA or CylT011350-RA or CylT011599-RA or CylT011950-RA or CylT013375-RA or CylT016811-RA
   Note: Reaction included by getModelFromHomology

133. Acyl-CoA dehydrogenase (6:1(5Z))
   (5Z)-hexenoyl-CoA + FAD → (2E,5Z)-hexadienoyl-CoA + FADH2  (mitochondria)
   Genes: CylT000675-RA or CylT004272-RA or CylT004328-RA or CylT007523-RA or CylT010129-RA
   Note: Reaction included by getModelFromHomology

134. Enoyl-CoA hydratase (6:2(2E,5Z))
   (2E,5Z)-hexadienoyl-CoA + H2O → 3-hydroxy-(5Z)-hexenoyl-CoA  (mitochondria)
   Genes: CylT003241-RA or CylT004941-RA or CylT007175-RA or CylT011443-RA or CylT013042-RA or CylT019833-RA or CylT030153-RA
   Note: Reaction included by getModelFromHomology

135. Beta-ketoacyl CoA thiolase (6:1 3-oxo-(5Z))
   3-oxo-(5Z)-hexenoyl-CoA + CoA → Acetyl-CoA + Vinylacetyl-CoA  (mitochondria)
   Genes: CylT004197-RA or CylT004305-RA or CylT007182-RA or CylT007773-RA or CylT011350-RA or CylT011599-RA or CylT011950-RA or CylT013375-RA or CylT016811-RA
   Note: Reaction included by getModelFromHomology

Subsystem: Fatty acid degradation, peroxisome